Peptide metabolism in Staphylococcus aureus subsp aureus MRSA131
Subsystem of AGORA2 Staphylococcus aureus subsp aureus MRSA131, a genome-scale metabolic model of Staphylococcus aureus subsp aureus MRSA131, version 2.01. It holds 18 reactions and 3 genes.

1. Hydrolysis of L-alanyl-L-aspartate (ALAASP1c), EC 3.4.11.23
   L-alanyl-L-aspartate + H2O ⇌ L-alanine + L-aspartate  (cytosol)
   Genes: HMPREF9528_RS14055 or HMPREF9528_RS08135 or HMPREF9528_RS09800

2. Hydrolysis of L-alanyl-L-glutamine (ALAGLN1c), EC 3.4.11.23
   L-alanyl-L-glutamine + H2O ⇌ L-alanine + L-glutamine  (cytosol)
   Genes: HMPREF9528_RS14055 or HMPREF9528_RS08135 or HMPREF9528_RS09800

3. Hydrolysis of L-alanyl-L-glutamate (ALAGLU1c), EC 3.4.11.23
   L-alanyl-L-glutamate + H2O ⇌ L-alanine + L-glutamate  (cytosol)
   Genes: HMPREF9528_RS14055 or HMPREF9528_RS08135 or HMPREF9528_RS09800

4. Hydrolysis of L-alanylglycine (ALAGLY1c), EC 3.4.11.23
   L-alanylglycine + H2O ⇌ L-alanine + Glycine  (cytosol)
   Genes: HMPREF9528_RS14055 or HMPREF9528_RS08135 or HMPREF9528_RS09800

5. Hydrolysis of L-alanyl-L-histidine (ALAHIS1c), EC 3.4.11.23
   L-alanyl-L-histidine + H2O ⇌ L-alanine + L-histidine  (cytosol)
   Genes: HMPREF9528_RS14055 or HMPREF9528_RS08135 or HMPREF9528_RS09800

6. Hydrolysis of L-alanyl-L-leucine (ALALEU1c), EC 3.4.11.23
   L-alanyl-L-leucine + H2O ⇌ L-alanine + L-leucine  (cytosol)
   Genes: HMPREF9528_RS14055 or HMPREF9528_RS08135 or HMPREF9528_RS09800

7. Hydrolysis of L-alanyl-L-threonine (ALATHR1c), EC 3.4.11.23
   L-alanyl-L-threonine + H2O ⇌ L-alanine + L-threonine  (cytosol)
   Genes: HMPREF9528_RS14055 or HMPREF9528_RS08135 or HMPREF9528_RS09800

8. Hydrolysis of L-methionyl-L-alanine (METALA1c), EC 3.4.11.23
   H2O + L-methionyl-L-alanine ⇌ L-alanine + L-methionine  (cytosol)
   Genes: HMPREF9528_RS14055 or HMPREF9528_RS08135 or HMPREF9528_RS09800

9. Hydrolysis of Glycyl-L-methionine (GLYMET1c), EC 3.4.11.23
   Glycyl-L-methionine + H2O ⇌ Glycine + L-methionine  (cytosol)
   Genes: HMPREF9528_RS14055 or HMPREF9528_RS08135 or HMPREF9528_RS09800

10. Hydrolysis of Glycyl-L-asparagine (GLYASN1c), EC 3.4.11.23
   Glycyl-L-asparagine + H2O ⇌ L-asparagine + Glycine  (cytosol)
   Genes: HMPREF9528_RS14055 or HMPREF9528_RS08135 or HMPREF9528_RS09800

11. Hydrolysis of Glycyl-L-aspartate (GLYASP1c), EC 3.4.11.23
   Glycyl-L-aspartate + H2O ⇌ L-aspartate + Glycine  (cytosol)
   Genes: HMPREF9528_RS14055 or HMPREF9528_RS08135 or HMPREF9528_RS09800

12. Hydrolysis of Glycyl-L-glutamine (GLYGLN1c), EC 3.4.11.23
   Glycyl-L-glutamine + H2O ⇌ L-glutamine + Glycine  (cytosol)
   Genes: HMPREF9528_RS14055 or HMPREF9528_RS08135 or HMPREF9528_RS09800

13. Hydrolysis of Glycyl-L-glutamate (GLYGLU1c), EC 3.4.11.23
   Glycyl-L-glutamate + H2O ⇌ L-glutamate + Glycine  (cytosol)
   Genes: HMPREF9528_RS14055 or HMPREF9528_RS08135 or HMPREF9528_RS09800

14. Hydrolysis of Glycylleucine (GLYLEUHYDROc), EC 3.4.11.2
   Glycylleucine + H2O ⇌ Glycine + L-leucine  (cytosol)
   Genes: HMPREF9528_RS14055 or HMPREF9528_RS08135 or HMPREF9528_RS09800

15. Hydrolysis of Glycylphenylalanine (GLYPHEHYc), EC 3.4.11.2
   Glycylphenylalanine + H2O ⇌ Glycine + L-phenylalanine  (cytosol)
   Genes: HMPREF9528_RS14055 or HMPREF9528_RS08135 or HMPREF9528_RS09800

16. Hydrolysis of Prolylglycine (GLYPROPRO1c), EC 3.4.13.18
   Glycylproline + H2O ⇌ Glycine + L-proline  (cytosol)
   Genes: HMPREF9528_RS14055 or HMPREF9528_RS08135 or HMPREF9528_RS09800

17. Hydrolysis of Glycyl-L-tyrosine (GLYTYR1c), EC 3.4.11.23
   Glycyl-L-tyrosine + H2O ⇌ Glycine + L-tyrosine  (cytosol)
   Genes: HMPREF9528_RS14055 or HMPREF9528_RS08135 or HMPREF9528_RS09800

18. Gly-Cys aminopeptidase (AMPTASEGC)
   Gly-Cys + H2O → L-cysteine + Glycine  (cytosol)
   Genes: HMPREF9528_RS14055 or HMPREF9528_RS08135 or HMPREF9528_RS09800